Pathway: Bacterial secretion system - Sulfitobacter sp. D7
KEGG pathway suld03070
Organism: Sulfitobacter sp. D7 (Prokaryotes > Bacteria > Alphaproteobacteria > Sulfitobacter)
Derived from the reference map by orthology, which does not show that the pathway is active here.
Class: Environmental Information Processing > Membrane transport

Gram-negative bacteria secrete a wide range of proteins whose functions include biogenesis of organelles, such as pilli and flagella, nutrient acquisition, virulence, and efflux of drugs and other toxins. Six distinct secretion systems have been shown to mediate protein export through the inner and outer membranes of Gram-negative bacteria. These pathways are highly conserved throughout the Gram-negative bacterial species. In Gram-positive bacteria, secreted proteins are commonly translocated across the single membrane by the Sec pathway or the two-arginine (Tat) pathway.

Genes
* B5M07_12745: transporter [K12340]
* B5M07_11865: type II secretion system protein GspD [K02453]
* B5M07_11870: hypothetical protein [K02452]
* B5M07_11905: type II secretion system protein GspF [K02455]
* B5M07_11885: type II secretion system protein GspG [K02456]
* B5M07_11880: type II secretion system protein GspH [K02457]
* B5M07_11875: type II secretion system protein GspI [K02458]
* B5M07_11920: hypothetical protein [K02459]
* B5M07_11925: hypothetical protein [K02460]
* B5M07_11890: hypothetical protein [K02461]
* B5M07_11895: hypothetical protein [K02462]
* B5M07_11900: type II secretion system protein GspE [K02454; EC 7.4.2.8]
* B5M07_06975: protein translocase subunit SecD [K03072]
* B5M07_06980: protein translocase subunit SecF [K03074]
* B5M07_14950: preprotein translocase subunit SecE [K03073]
* B5M07_12135: preprotein translocase subunit SecG [K03075]
* B5M07_14730: preprotein translocase subunit SecY [K03076]
* B5M07_06970: preprotein translocase subunit YajC [K03210]
* B5M07_14345: membrane protein insertase YidC [K03217]
* B5M07_00250: preprotein translocase subunit SecA [K03070; EC 7.4.2.8]
* B5M07_11580: signal recognition particle-docking protein FtsY [K03110]
* B5M07_00550: protein-export chaperone SecB [K03071]
* B5M07_15170: signal recognition particle protein [K03106; EC 3.6.5.4]
* B5M07_10830: hypothetical protein [K03116]
* B5M07_10825: twin arginine-targeting protein translocase TatB [K03117]
* B5M07_10820: twin arginine-targeting protein translocase TatC [K03118]
* B5M07_17645: VIRB2 type IV secretion [K03197]
* B5M07_18345: hypothetical protein [K03197]
* B5M07_17640: type IV secretion system protein VirB3 [K03198]
* B5M07_18340: type IV secretion system protein VirB3 [K03198]
* B5M07_17625: conjugal transfer protein TraF [K03200]
* B5M07_18320: hypothetical protein [K03200]
* B5M07_17615: conjugal transfer protein TrbG [K03204]
* B5M07_18300: conjugal transfer protein TrbG [K03204]
* B5M07_17590: conjugal transfer protein TrbL [K03201]
* B5M07_18310: conjugal transfer protein TrbL [K03201]
* B5M07_17620: hypothetical protein [K03203]
* B5M07_18305: type IV secretion system protein VirB8 [K03203]
* B5M07_17610: conjugal transfer protein [K03195]
* B5M07_18295: type IV secretion system protein B10 [K03195]
* B5M07_17635: type IV secretion system protein B4 [K03199; EC 7.4.2.8]
* B5M07_18335: type IV secretion system protein B4 [K03199; EC 7.4.2.8]
* B5M07_17605: type II secretion system protein E [K03196; EC 7.4.2.8]
* B5M07_18290: type II secretion system protein E [K03196; EC 7.4.2.8]
* B5M07_17570: type VI secretion protein [K03205; EC 7.4.2.8]
* B5M07_18230: type VI secretion protein [K03205; EC 7.4.2.8]
